AGORA2 Pseudomonas putida F1: Nucleotide interconversion
Organism: Pseudomonas putida F1
67 reactions and 44 genes.
Reactions are grouped by the subsystem they have in other AGORA2 strains.

reaction | equation | compartment | EC | gene rule | PMID
Adenylate Kinase | AMP + ATP ⇌ 2 ADP | cytoplasm | 2.7.4.3 | 351746.6.4273_17.peg | -
Adentylate Kinase (GTP) | AMP + GTP ⇌ ADP + GDP | cytoplasm | 2.7.4.10, 2.7.4.4 | 351746.6.4273_17.peg | -
Adenylate Cyclase | ATP → 3,5-cyclic AMP(1-) + Diphosphate | cytoplasm | 4.6.1.1 | g.1033.peg.4221 or g.1033.peg.4929 or g.1033.peg.4221 or g.1033.peg.4929 | -
3, 5-Cyclic-Nucleotide Phosphodiesterase | 3,5-cyclic AMP(1-) + H2O → AMP + H+ | cytoplasm | 3.1.4.17, 3.1.4.53 | g.1033.peg.4530 | -
ADPribose Diphosphatase | ADPribose + H2O → AMP + 2 H+ + alpha-D-Ribose 5-phosphate | cytoplasm | 3.6.1.13 | g.1033.peg.4474 | -
Adenylyl-Selenate Kinase | Adenylylselenate + ATP → 3-Phosphoadenylylselenate + ADP + H+ | cytoplasm | 2.7.1.25 | 351746.4.peg.4364 | -
Adenylosuccinate Synthase | L-aspartate + GTP + IMP → N6-(1,2-Dicarboxyethyl)-AMP + GDP + 2 H+ + phosphate | cytoplasm | 6.3.4.4 | 351746.6.4835.peg | -
AMP nucleosidase | AMP + H2O → Adenine + alpha-D-Ribose 5-phosphate | cytoplasm | 3.2.2.4 | g.1033.peg.4385 | -
Purine-Nucleoside Phosphorylase (Adenosine) | Adenosine + phosphate ⇌ Adenine + alpha-D-Ribose 1-phosphate | cytoplasm | 2.4.2.1 | g.1033.peg.4206 | -
Purine-Nucleoside Phosphorylase (Xanthosine) | phosphate + xanthosine ⇌ alpha-D-Ribose 1-phosphate + Xanthine | cytoplasm | 2.4.2.-, 2.4.2.1 | g.1033.peg.4206 | -
Ap4A hydrolase | P(1),P(4)-bis(5-adenosyl) tetraphosphate(4-) + H2O → 2 ADP + 2 H+ | cytoplasm | 3.6.1.41 | g.1033.peg.3331 | -
3, 5-Bisphosphate Nucleotidase | H2O + adenosine 3,5-bismonophosphate(4-) → AMP + phosphate | cytoplasm | 3.1.3.7, 3.1.3.97 | g.1033.peg.2803 | -
Cytidylate Kinase (CMP) | ATP + CMP ⇌ ADP + CDP | cytoplasm | 2.7.4.14, 2.7.4.25 | g.1033.peg.3051 | -
adenylate kinase (CTP) | AMP + CTP ⇌ ADP + CDP | cytoplasm | - | 351746.6.4273_17.peg | -
Nucleoside-Diphosphate Kinase (ATP:CDP) | ATP + CDP ⇌ ADP + CTP | cytoplasm | 2.7.4.6 | g.1033.peg.5047 | -
dCTP deaminase | CTP + H2O + H+ → Ammonium + UTP | cytoplasm | 3.5.4.13 | g.1033.peg.507 | -
CTP Synthase (NH3) | ATP + Ammonium + UTP → ADP + CTP + 2 H+ + phosphate | cytoplasm | 6.3.4.2 | g.1033.peg.3503 or g.1033.peg.880 | -
Nucleoside-Diphosphate Kinase (ATP:UDP) | ATP + UDP ⇌ ADP + UTP | cytoplasm | 2.7.4.6 | 351746.6.885_16.peg | -
Uridine triphosphate:AMP phosphotransferase | AMP + UTP ⇌ ADP + UDP | cytoplasm | 2.7.4.10 | 351746.6.4273_17.peg | -
Ribonucleoside-Diphosphate Reductase (CDP) | CDP + Reduced thioredoxin → dCDP + H2O + Oxidized thioredoxin | cytoplasm | 1.17.4.1 | g.1033.peg.314 or g.1033.peg.6 | -
adenylate kinase (dCTP) | AMP + dCTP ⇌ ADP + dCDP | cytoplasm | - | 351746.6.4273_17.peg | -
Cytidylate Kinase (dCMP) | ATP + dCMP ⇌ ADP + dCDP | cytoplasm | 2.7.4.13, 2.7.4.14, 2.7.4.25 | g.1033.peg.3051 | -
Nucleoside-Diphosphate Kinase (ATP:dCDP) | ATP + dCDP ⇌ ADP + dCTP | cytoplasm | 2.7.4.6 | g.1033.peg.5047 | -
dCTP deaminase | dCTP + H2O + H+ → dUTP + Ammonium | cytoplasm | 3.5.4.13 | g.1033.peg.507 | -
adenylate kinase (dUTP) | AMP + dUTP ⇌ ADP + dUDP | cytoplasm | - | 351746.6.4273_17.peg | -
Nucleoside-Diphosphate Kinase (ATP:dUDP) | ATP + dUDP ⇌ ADP + dUTP | cytoplasm | 2.7.4.6 | g.1033.peg.5047 | -
ATP:dUMP Phosphotransferase | ATP + dUMP ⇌ ADP + dUDP | cytoplasm | 3.2.1.18 | g.1033.peg.4715 or g.1033.peg.241 | -
Deoxyguanylate Kinase (dGMP:ATP) | ATP + dGMP ⇌ ADP + dGDP | cytoplasm | 2.7.4.12, 2.7.4.13, 2.7.4.8 | g.1033.peg.4715 or g.1033.peg.241 or g.1033.peg.4715 or g.1033.peg.241 | -
adenylate kinase (dGTP) | AMP + dGTP ⇌ ADP + dGDP | cytoplasm | - | 351746.6.4273_17.peg | -
Nucleoside-Diphosphate Kinase (ATP:dGDP) | ATP + dGDP ⇌ ADP + dGTP | cytoplasm | 2.7.4.6 | g.1033.peg.5047 | -
Nucleoside triphosphate tripolyhydrolase | dGTP + H2O → Deoxyguanosine + triphosphate(5-) | cytoplasm | 3.1.5.1 | g.1033.peg.2482 | -
adenylate kinase (Inorganic triphosphate) | AMP + triphosphate(5-) ⇌ ADP + Diphosphate | cytoplasm | 2.7.4.3 | g.1033.peg.3645 | -
Deoxyuridine Phosphorylase | Deoxyuridine + phosphate ⇌ 2-Deoxy-D-ribose 1-phosphate + uracil | cytoplasm | 2.4.2.1, 2.4.2.2, 2.4.2.3, 2.4.2.4 | g.1033.peg.4206 | -
IMP Dehydrogenase | H2O + IMP + NAD+ → H+ + NADH + Xanthosine 5-phosphate | cytoplasm | 1.1.1.205 | 351746.6.1077_19.peg | -
GMP Synthase | ATP + L-glutamine + H2O + Xanthosine 5-phosphate → AMP + L-glutamate + GMP + 2 H+ + Diphosphate | cytoplasm | 6.3.5.2 | 351746.6.1076_17.peg | -
Guanylate Kinase (GMP:ATP) | ATP + GMP ⇌ ADP + GDP | cytoplasm | 2.7.4.8 | g.1033.peg.241 or g.1033.peg.4715 or g.1033.peg.241 or g.1033.peg.4715 | -
guanylate kinase (GMPdATP) | dATP + GMP ⇌ dADP + GDP | cytoplasm | 2.7.4.8 | g.1033.peg.4715 or g.1033.peg.241 | -
adenylate kinase (dATP) | AMP + dATP ⇌ ADP + dADP | cytoplasm | - | 351746.6.4273_17.peg | -
Nucleoside-Diphosphate Kinase (ATP:dADP) | ATP + dADP ⇌ ADP + dATP | cytoplasm | 2.7.4.6 | g.1033.peg.5047 | -
ATP:AMP Phosphotransferase Ec:2.7.4.11 | ATP + dAMP(2-) ⇌ ADP + dADP | cytoplasm | 2.7.4.11 | g.1033.peg.3645 | -
5-Nucleotidase (GMP) | GMP + H2O → Guanosine + phosphate | cytoplasm | 3.1.3.5 | g.1033.peg.2290 or g.1033.peg.3134 | -
Guanosine ribohydrolase | Guanosine + H2O → Guanine + D-ribose | cytoplasm | 3.2.2.1 | g.1033.peg.2229 | -
Guanosine Aminohydrolase | Guanosine + H2O + H+ ⇌ Ammonium + xanthosine | cytoplasm | 3.5.4.15 | g.1033.peg.4296 | -
Xanthosine hydrolase | H2O + xanthosine → D-ribose + Xanthine | cytoplasm | 3.2.2.8 | g.1033.peg.2229 | -
5-Nucleotidase (XMP) | H2O + Xanthosine 5-phosphate → phosphate + xanthosine | cytoplasm | 3.1.3.5 | g.1033.peg.3134 or g.1033.peg.2290 | -
Inosine hydrolase | H2O + Inosine → Hypoxanthine + D-ribose | cytoplasm | 3.2.2.8 | g.1033.peg.2229 | -
hypoxanthine dehydrogenase | H2O + Hypoxanthine + NAD+ → H+ + NADH + Xanthine | cytoplasm | 1.17.1.4 | g.1033.peg.1041 or g.1033.peg.248 or g.1033.peg.981 or g.1033.peg.981 | -
Nucleoside-Diphosphate Kinase (ATP:GDP) | ATP + GDP ⇌ ADP + GTP | cytoplasm | 2.7.4.6 | g.1033.peg.5047 | -
5-Nucleotidase (dAMP) | dAMP(2-) + H2O → 2-deoxyadenosine + phosphate | cytoplasm | 3.1.3.5, 3.1.3.89 | g.1033.peg.3134 or g.1033.peg.2290 | -
Deoxyadenosine Deaminase | 2-deoxyadenosine + H2O + H+ → Deoxyinosine + Ammonium | cytoplasm | 3.5.4.4 | g.1033.peg.4287 | -
5-Nucleotidase (AMP) | AMP + H2O → Adenosine + phosphate | cytoplasm | 3.1.3.5 | g.1033.peg.3134 or g.1033.peg.2290 | -
Adenosine Kinase | Adenosine + ATP → ADP + AMP + H+ | cytoplasm | 2.7.1.20, 2.7.1.74 | g.1033.peg.5357 | -
5-Nucleotidase (dGMP) | dGMP + H2O → Deoxyguanosine + phosphate | cytoplasm | 3.1.3.5, 3.1.3.89 | g.1033.peg.3134 or g.1033.peg.2290 | -
3, 5-Cyclic-Nucleotide Phosphodiesterase | 3,5-cyclic GMP(1-) + H2O → GMP + H+ | cytoplasm | 3.1.4.17, 3.1.4.35 | g.1033.peg.4530 | -
guanosine-3,5-bis(diphosphate) 3-diphosphatase | H2O + Guanosine 3,5-bis(diphosphate) → GDP + Diphosphate | cytoplasm | 3.1.7.2 | g.1033.peg.4250 or g.1033.peg.2649 | -
Ribonucleoside-Diphosphate Reductase (ADP) | ADP + Reduced thioredoxin → dADP + H2O + Oxidized thioredoxin | cytoplasm | 1.17.4.1 | g.1033.peg.314 or g.1033.peg.6 | -
Ribonucleoside-Diphosphate Reductase (GDP) | GDP + Reduced thioredoxin → dGDP + H2O + Oxidized thioredoxin | cytoplasm | 1.17.4.1 | g.1033.peg.314 or g.1033.peg.6 | -
Ribonucleoside-Diphosphate Reductase (UDP) | Reduced thioredoxin + UDP → dUDP + H2O + Oxidized thioredoxin | cytoplasm | 1.17.4.1 | g.1033.peg.314 or g.1033.peg.6 | -
Sulfate Adenylyltransferase | ATP + H+ + sulfate → 5-adenylyl sulfate(2-) + Diphosphate | cytoplasm | 2.7.7.4 | 351746.6.4480_9.peg or 351746.6.4481_10.peg | -
Adenylyl-Sulfate Kinase | 5-adenylyl sulfate(2-) + ATP → ADP + H+ + Phosphoadenosine phosphosulfate | cytoplasm | 2.7.1.25 | 351746.6.4480_9.peg | -
Thymidylate Synthase | dUMP + 5,10-Methylenetetrahydrofolate → 7,8-Dihydrofolate + dTMP | cytoplasm | 2.1.1.45 | 351746.6.5092_20.peg or 351746.6.5118_20.peg or 351746.6.5122_20.peg | -
DTMP Kinase | ATP + dTMP → ADP + dTDP | cytoplasm | 2.7.4.12, 2.7.4.13, 2.7.4.9 | g.1033.peg.1873 or g.1033.peg.3651 | -
adenylate kinase (dTTP) | AMP + dTTP ⇌ ADP + dTDP | cytoplasm | - | 351746.6.4273_17.peg | -
Nucleoside-Diphosphate Kinase (ATP:dTDP) | ATP + dTDP ⇌ ADP + dTTP | cytoplasm | 2.7.4.6 | g.1033.peg.5047 | -
UMP Kinase | ATP + UMP ⇌ ADP + UDP | cytoplasm | 2.7.4.14, 2.7.4.22, 2.7.4.4 | 351746.4.peg.4131 | -
ITPcytidine 5-phosphotransferase | Cytidine + ITP(3-) → CMP + H+ + IDP(3-) | cytoplasm | 2.7.4.14 | g.1033.peg.3051 | -
Nucleoside-Diphosphate Kinase (ATP:IDP) | ATP + IDP(3-) ⇌ ADP + ITP(3-) | cytoplasm | 2.7.4.6 | g.1033.peg.5047 | -

Genes: 351746.6.4273_17.peg, g.1033.peg.3645, g.1033.peg.4221, g.1033.peg.4929, g.1033.peg.5357, g.1033.peg.4474, 351746.4.peg.4364, 351746.6.4480_9.peg, 351746.6.4835.peg, g.1033.peg.4385, g.1033.peg.3331, g.1033.peg.2803, g.1033.peg.3503, g.1033.peg.880, g.1033.peg.3051, g.1033.peg.4287, g.1033.peg.507, g.1033.peg.4715, g.1033.peg.241, g.1033.peg.1873, g.1033.peg.3651, g.1033.peg.4206, 351746.6.1076_17.peg, g.1033.peg.2229, g.1033.peg.1041, g.1033.peg.248, g.1033.peg.981, 351746.6.1077_19.peg, g.1033.peg.5047, 351746.6.885_16.peg, g.1033.peg.3134, g.1033.peg.2290, g.1033.peg.2482, g.1033.peg.4530, g.1033.peg.4250, g.1033.peg.2649, g.1033.peg.314, g.1033.peg.6, 351746.6.4481_10.peg, 351746.6.5092_20.peg, 351746.6.5118_20.peg, 351746.6.5122_20.peg, 351746.4.peg.4131, g.1033.peg.4296